One carbon pool by folate in Lactobacillus iners
Subsystem of Lactobacillus iners LactinV 01V1-a (Tjmoutinho/Lactobacillus), a genome-scale metabolic model of Lactobacillus iners. It holds 8 reactions and 6 genes.
The model file names no subsystems; reactions are grouped by the subsystem or pathway that their identifiers have in BiGG, VMH, KEGG or MetaCyc, so a group may be only a fragment of its pathway.

1. 5,10-methylenetetrahydrofolate:NADP+ oxidoreductase, EC 1.5.1.5
   NADP + 5-10-Methylenetetrahydrofolate <-> NADPH + 5-10-Methenyltetrahydrofolate  (cytosol)
   Genes: 879297_._3_._peg_._1417 and 879297_._3_._peg_._1417

2. 5,10-Methenyltetrahydrofolate 5-hydrolase(decyclizing), EC 3.5.4.9
   H2O + 5-10-Methenyltetrahydrofolate <-> H+ + 10-Formyltetrahydrofolate  (cytosol)
   Genes: (879297_._3_._peg_._21 or 879297_._3_._peg_._628) or (879297_._3_._peg_._1417 and 879297_._3_._peg_._1417)

3. Formate:tetrahydrofolate ligase (ADP-forming), EC 6.3.4.3
   ATP + Formate + Tetrahydrofolate <-> ADP + Phosphate + 10-Formyltetrahydrofolate  (cytosol)
   Genes: 879297_._3_._peg_._21 or 879297_._3_._peg_._628

4. 5-Formyltetrahydrofolate:L-glutamate N-formiminotransferase, EC 2.1.2.5
   L-Glutamate + 5-Formyltetrahydrofolate <-> H+ + Tetrahydrofolate + N-Formyl-L-glutamate  (cytosol)
   Genes: 879297_._3_._peg_._360

5. 5,6,7,8-Tetrahydrofolate:NADP+ oxidoreductase, EC 1.5.1.3
   NADP + Tetrahydrofolate <-> NADPH + H+ + Dihydrofolate  (cytosol)
   Genes: 879297_._3_._peg_._313

6. Dihydrofolate:NADP+ oxidoreductase, EC 1.5.1.3
   NADP + Dihydrofolate <-> NADPH + H+ + Folate  (cytosol)
   Genes: 879297_._3_._peg_._313

7. 5-Formyltetrahydrofolate cyclo-ligase (ADP-forming), EC 6.3.3.2
   ATP + 5-Formyltetrahydrofolate -> ADP + Phosphate + 5-10-Methenyltetrahydrofolate  (cytosol)
   Genes: 879297_._3_._peg_._1164

8. 5-methyltetrahydrofolate:NAD+ oxidoreductase, EC 1.5.1.20
   NADH + H+ + 5-10-Methylenetetrahydrofolate -> NAD + 5-Methyltetrahydrofolate  (cytosol)